One subsystem of Path2Models BMID000000142055, a genome-scale metabolic model of Pseudomonas denitrificans ATCC 13867: 2 reactions and 3 genes.
The model assigns no subsystems; reactions are grouped by the KEGG pathway of their KEGG reaction, so a group may be only a fragment of its pathway. Arrows are two-way because the pipeline did not curate directions.

1. retinol:NAD+ oxidoreductase, EC 1.1.1.1, 1.1.1.105
   H(+) + NADH(2-) + retinal <-> all-trans-retinol + NAD(+)  (intracellular)
   Genes: H681_07690 or H681_12350 or H681_24465

2. retinol: NADP+ oxidoreductase, EC 1.1.1.-, 1.1.1.105, 1.1.1.300
   H(+) + retinal + NADPH <-> all-trans-retinol + NADP(+)  (intracellular)
   Genes: H681_07690 or H681_12350 or H681_24465

Genes: H681_07690, H681_12350, H681_24465

Subsystem: Retinol metabolism